One subsystem of Path2Models BMID000000140343, a genome-scale metabolic model of Haemophilus influenzae (strain PittGG): 24 reactions and 31 genes.
The model assigns no subsystems; reactions are grouped by the KEGG pathway of their KEGG reaction, so a group may be only a fragment of its pathway. Arrows are two-way because the pipeline did not curate directions.

1. 5-phosphoribosylamine:diphosphate phospho-alpha-D-ribosyltransferase (glutamate-amidating), EC 2.4.2.14
   H2O + L-glutamine zwitterion + 5-phosphoribosyl diphosphate <=> diphosphate(3-) + 5-phosphonato-D-ribosylaminium(1-) + L-glutamate  (intracellular)
   Genes: CGSHiGG_09760 or MetaCyc_GJA4_1692_MONOMER or MetaCyc_GJA4_1693_MONOMER

2. L-Aspartate:2-oxoglutarate aminotransferase, EC 2.6.1.1
   oxaloacetate + L-glutamate <=> 2-oxoglutarate + L-aspartate(1-)  (intracellular)
   Genes: CGSHiGG_10005 or CGSHiGG_04225 or MetaCyc_GJA4_1605_MONOMER

3. L-Alanine:2-oxoglutarate aminotransferase, EC 2.6.1.2
   pyruvate + L-glutamate <=> 2-oxoglutarate + L-alanine zwitterion  (intracellular)
   Genes: CGSHiGG_04225 or CGSHiGG_10005 or MetaCyc_GJA4_732_MONOMER

4. L-glutamate:NAD+ oxidoreductase (transaminating), EC 1.4.1.14
   H(+) + NADH(2-) + 2-oxoglutarate + L-glutamine zwitterion <=> NAD(+) + 2 L-glutamate  (intracellular)
   Genes: CGSHiGG_10005

5. L-Glutamate:ammonia ligase (ADP-forming), EC 6.3.1.2
   H(+) + L-glutamine zwitterion + ADP + phosphate <=> NH4(+) + ATP + L-glutamate  (intracellular)
   Genes: CGSHiGG_07850 or MetaCyc_GJA4_1385_MONOMER

6. L-Glutamine amidohydrolase, EC 1.4.1.13, 1.4.7.1, 3.5.1.2, 3.5.1.38, 4.3.3.6, 6.3.5.4, 6.3.5.5
   H2O + L-glutamine zwitterion <=> NH4(+) + L-glutamate  (intracellular)
   Genes: CGSHiGG_07850 or MetaCyc_GJA4_318_MONOMER

7. L-glutamine:D-fructose-6-phosphate isomerase (deaminating), EC 2.6.1.16
   L-glutamine zwitterion + beta-D-fructofuranose 6-phosphate(2-) <=> 2-ammonio-2-deoxy-D-glucopyranose 6-phosphate(1-) + L-glutamate  (intracellular)
   Genes: CGSHiGG_01365

8. L-aspartate:L-glutamine amido-ligase (AMP-forming), EC 6.3.5.4
   H2O + ATP + L-glutamine zwitterion + L-aspartate(1-) <=> H(+) + diphosphate(3-) + AMP + L-asparagine zwitterion + L-glutamate  (intracellular)
   Genes: CGSHiGG_06095 or CGSHiGG_07215

9. L-aspartate:ammonia ligase (AMP-forming), EC 6.3.1.1, 6.3.5.4
   H(+) + diphosphate(3-) + AMP + L-asparagine zwitterion <=> NH4(+) + ATP + L-aspartate(1-)  (intracellular)
   Genes: CGSHiGG_06095 or CGSHiGG_07215 or MetaCyc_GJA4_1053_MONOMER or MetaCyc_GJA4_1054_MONOMER

10. IMP:L-aspartate ligase (GDP-forming), EC 6.3.4.4
   H(+) + IMP(2-) + L-aspartate(1-) + GTP <=> 2 H(+) + GDP(2-) + N(6)-(1,2-dicarboxylatoethyl)-AMP(4-) + phosphate  (intracellular)
   Genes: CGSHiGG_09925 or MetaCyc_GJA4_1713_MONOMER or MetaCyc_GJA4_1714_MONOMER

11. N6-(1,2-dicarboxyethyl)AMP AMP-lyase (fumarate-forming), EC 4.3.2.2
   AMP + fumarate(2-) <=> N(6)-(1,2-dicarboxylatoethyl)-AMP(4-)  (intracellular)
   Genes: CGSHiGG_06455 or MetaCyc_GJA4_1125_MONOMER

12. L-Asparagine amidohydrolase, EC 3.5.1.1, 3.5.1.38, 3.5.5.4
   NH4(+) + L-aspartate(1-) <=> L-asparagine zwitterion + H2O  (intracellular)
   Genes: CGSHiGG_07215 or CGSHiGG_06095 or MetaCyc_GJA4_1271_MONOMER

13. L-Citrulline:L-aspartate ligase (AMP-forming), EC 6.3.4.5
   H(+) + diphosphate(3-) + AMP + (N(omega)-L-arginino)succinate(1-) <=> L-citrulline zwitterion + ATP + L-aspartate(1-)  (intracellular)
   Genes: CGSHiGG_02370 or MetaCyc_GJA4_391_MONOMER or MetaCyc_GJA4_392_MONOMER

14. L-Aspartate ammonia-lyase, EC 3.5.1.38, 4.3.1.1
   NH4(+) + fumarate(2-) <=> L-aspartate(1-)  (intracellular)
   Genes: CGSHiGG_05925 or MetaCyc_GJA4_1023_MONOMER

15. L-alanine:oxaloacetate aminotransferase, EC 2.6.1.12
   pyruvate + L-aspartate(1-) <=> L-alanine zwitterion + oxaloacetate  (intracellular)
   Genes: CGSHiGG_04225

16. L-Alanine:glyoxylate aminotransferase, EC 2.6.1.44
   pyruvate + glycine <=> L-alanine zwitterion + glyoxylate  (intracellular)
   Genes: CGSHiGG_04225

17. L-Alanine:NAD+ oxidoreductase (deaminating), EC 1.4.1.1
   H2O + L-alanine zwitterion + NAD(+) <=> H(+) + NADH(2-) + NH4(+) + pyruvate  (intracellular)
   Genes: CGSHiGG_04225

18. L-glutamate:NAD+ oxidoreductase (deaminating), EC 1.4.1.2, 1.4.1.3, 1.4.1.4
   H2O + NAD(+) + L-glutamate <=> H(+) + NADH(2-) + NH4(+) + 2-oxoglutarate  (intracellular)
   Genes: CGSHiGG_10005

19. L-Glutamate:NADP+ oxidoreductase (transaminating), EC 1.4.1.13
   H(+) + 2-oxoglutarate + L-glutamine zwitterion + NADPH <=> NADP(+) + 2 L-glutamate  (intracellular)
   Genes: CGSHiGG_10005

20. L-Glutamate:NADP+ oxidoreductase (deaminating), EC 1.4.1.13, 1.4.1.2, 1.4.1.3, 1.4.1.4
   H2O + NADP(+) + L-glutamate <=> H(+) + NH4(+) + 2-oxoglutarate + NADPH  (intracellular)
   Genes: CGSHiGG_10005

21. Carbon-dioxide:ammonia ligase (ADP-forming,carbamate-phosphorylating), EC 6.3.4.16
   3 H(+) + carbamoyl phosphate(2-) + 2 ADP + phosphate <=> CO(2) + NH4(+) + H2O + 2 ATP  (intracellular)
   Genes: CGSHiGG_06295

22. hydrogen-carbonate:L-glutamine amido-ligase (ADP-forming, carbamate-phosphorylating), EC 6.3.5.5
   H2O + 2 ATP + L-glutamine zwitterion + bicarbonate <=> 2 H(+) + carbamoyl phosphate(2-) + 2 ADP + L-glutamate + phosphate  (intracellular)

23. carbamoyl-phosphate:L-aspartate carbamoyltransferase, EC 2.1.3.2
   H(+) + N-carbamoyl-L-aspartate(2-) + phosphate <=> carbamoyl phosphate(2-) + L-aspartate(1-)  (intracellular)
   Genes: MetaCyc_GJA4_1098_MONOMER

24. 2-(Nomega-L-arginino)succinate arginine-lyase (fumarate-forming), EC 4.3.2.1
   L-argininium(1+) + fumarate(2-) <=> (N(omega)-L-arginino)succinate(1-)  (intracellular)
   Genes: CGSHiGG_07550 or MetaCyc_GJA4_1336_MONOMER or MetaCyc_GJA4_1337_MONOMER

Genes: CGSHiGG_09760, MetaCyc_GJA4_1692_MONOMER, MetaCyc_GJA4_1693_MONOMER, CGSHiGG_06455, MetaCyc_GJA4_1125_MONOMER, CGSHiGG_09925, MetaCyc_GJA4_1713_MONOMER, MetaCyc_GJA4_1714_MONOMER, CGSHiGG_06095, CGSHiGG_07215, MetaCyc_GJA4_1053_MONOMER, MetaCyc_GJA4_1054_MONOMER, MetaCyc_GJA4_1271_MONOMER, CGSHiGG_10005, CGSHiGG_04225, MetaCyc_GJA4_1605_MONOMER, CGSHiGG_02370, MetaCyc_GJA4_391_MONOMER, MetaCyc_GJA4_392_MONOMER, CGSHiGG_05925, MetaCyc_GJA4_1023_MONOMER, CGSHiGG_07550, MetaCyc_GJA4_1336_MONOMER, MetaCyc_GJA4_1337_MONOMER, MetaCyc_GJA4_732_MONOMER, CGSHiGG_07850, MetaCyc_GJA4_1385_MONOMER, MetaCyc_GJA4_318_MONOMER, CGSHiGG_01365, CGSHiGG_06295, MetaCyc_GJA4_1098_MONOMER

Subsystem: Alanine, aspartate and glutamate metabolism